Transport, ER in Yarrowia lipolytica
Subsystem of Genome-scale model of Yarrowia lipolytica W29 (yhong075-sketch/iyali26_gem), a genome-scale metabolic model of Yarrowia lipolytica. It holds 48 reactions.

- 1D-myo-inositol 1-phosphate [endoplasmic reticulum] <=> 1D-myo-inositol 1-phosphate [cytoplasm]. 1D-myo-inositol 1-phosphate transport, no gene assigned.
- ADP [cytoplasm] <=> ADP [endoplasmic reticulum]. ADP transport, no gene assigned.
- ATP [cytoplasm] <=> ATP [endoplasmic reticulum]. ATP transport, no gene assigned.
- CO2 [cytoplasm] <=> CO2 [endoplasmic reticulum]. CO2 transport, no gene assigned.
- CoA [cytoplasm] <=> CoA [endoplasmic reticulum]. coenzyme A transport, no gene assigned.
- dolichyl phosphate [cytoplasm] <=> dolichyl phosphate [endoplasmic reticulum]. dolichol phosphate transport, no gene assigned.
- ergosta-5,7,22,24(28)-tetraen-3beta-ol [cytoplasm] <=> ergosta-5,7,22,24(28)-tetraen-3beta-ol [endoplasmic reticulum]. ergosta-5,6,22,24,(28)-tetraen-3beta-ol transport, no gene assigned.
- ergosterol [endoplasmic reticulum] <=> ergosterol [cytoplasm]. ergosterol transport, no gene assigned.
- hexacosanoyl-CoA [cytoplasm] <=> hexacosanoyl-CoA [endoplasmic reticulum]. hexacosanoyl-CoA transport, no gene assigned.
- L-serine [cytoplasm] <=> L-serine [endoplasmic reticulum]. L-serine transport, no gene assigned.
- mannan [cytoplasm] <=> mannan [endoplasmic reticulum]. mannan transport, no gene assigned.
- NADP(+)_C21H28N7O17P3 [cytoplasm] <=> NADP(+)_C21H28N7O17P3 [endoplasmic reticulum]. NADP(+) transport, no gene assigned.
- NADPH [cytoplasm] <=> NADPH [endoplasmic reticulum]. NADPH transport, no gene assigned.
- oxygen [cytoplasm] <=> oxygen [endoplasmic reticulum]. O2 transport, no gene assigned.
- palmitoyl-CoA [cytoplasm] <=> palmitoyl-CoA [endoplasmic reticulum]. palmitoyl-CoA transport, no gene assigned.
- squalene [cytoplasm] <=> squalene [endoplasmic reticulum]. squalene transport, no gene assigned.
- (S)-2,3-epoxysqualene [endoplasmic reticulum] <=> (S)-2,3-epoxysqualene [cytoplasm]. squalene-2,3-epoxide transport, no gene assigned.
- tetracosanoyl-CoA [cytoplasm] <=> tetracosanoyl-CoA [endoplasmic reticulum]. tetracosanoyl-CoA transport, no gene assigned.
- H2O [cytoplasm] <=> H2O [endoplasmic reticulum]. water diffusion, no gene assigned.
- dolichyl D-mannosyl phosphate [endoplasmic reticulum] <=> Dolichyl phosphate D-mannose [cytoplasm]. Dolichyl phosphate D-mannose transport, no gene assigned.
- GDP-mannose [endoplasmic reticulum] <=> GDP-alpha-D-mannose [cytoplasm]. GDP-mannose transport, no gene assigned.
- GDP [cytoplasm] <=> GDP [endoplasmic reticulum] + 3 H+_p+1 [cytoplasm]. GDP transport, no gene assigned.
- H+_p+1 [cytoplasm] <=> H+_p+1 [endoplasmic reticulum]. H+ diffusion, no gene assigned.
- UMP [cytoplasm] <=> UMP [endoplasmic reticulum] + 2 H+_p+1 [cytoplasm]. UMP transport, no gene assigned.
- UDP [cytoplasm] <=> UDP [endoplasmic reticulum] + 3 H+_p+1 [cytoplasm]. UDP transport, no gene assigned.
- sphinganine [endoplasmic reticulum] <=> Sphinganine [cytoplasm]. Sphinganine transport, no gene assigned.
- ceramide-1-(C26) [endoplasmic reticulum] <=> Ceramide-1 (Sphinganine:n-C26:0) [cytoplasm]. Ceramide-1 (Sphinganine:n-C26:0) transport, no gene assigned.
- ceramide-1-(C24) [endoplasmic reticulum] <=> Ceramide-1 (Sphinganine:n-C24:0) [cytoplasm]. Ceramide-1 (Sphinganine:n-C24:0) transport, no gene assigned.
- Phytosphingosine [cytoplasm] <=> phytosphingosine [endoplasmic reticulum]. Phytosphingosine transport, no gene assigned.
- ceramide-2-(C24) [endoplasmic reticulum] <=> Ceramide-2 (Phytosphingosine:n-C24:0) [cytoplasm]. Ceramide-2 (Phytosphingosine:n-C24:0) transport, no gene assigned.
- Ceramide-2 (Phytosphingosine:n-C26:0) [cytoplasm] <=> ceramide-2-(C26) [endoplasmic reticulum]. Ceramide-2 (Phytosphingosine:n-C26:0) transport, no gene assigned.
- acetyl-CoA [cytoplasm] <=> Acyl-coA [endoplasmic reticulum]. AC-CoA transport, no gene assigned.
- UDP-glucose [endoplasmic reticulum] <=> UDP-D-glucose [cytoplasm]. UDP-glucose transport, no gene assigned.
- phosphatidate [endosomal membrane] <=> phosphatidate [cytoplasm]. phosphatidate transport, no gene assigned.
- mannosylinositol phosphorylceramide A (C24) [endoplasmic reticulum] <=> mannosylinositol phosphorylceramide A (C24) [cytoplasm]. mannosylinositol phosphorylceramide A (C24)_C54H106NO16P transport, no gene assigned.
- mannosylinositol phosphorylceramide A (C26) [endoplasmic reticulum] <=> mannosylinositol phosphorylceramide A (C26) [cytoplasm]. mannosylinositol phosphorylceramide A (C26)_C56H110NO16P transport, no gene assigned.
- mannosylinositol phosphorylceramide B (C24) [endoplasmic reticulum] <=> mannosylinositol phosphorylceramide B (C24) [cytoplasm]. mannosylinositol phosphorylceramide B (C24)_C54H106NO17P transport, no gene assigned.
- mannosylinositol phosphorylceramide B (C26) [endoplasmic reticulum] <=> mannosylinositol phosphorylceramide B (C26) [cytoplasm]. mannosylinositol phosphorylceramide B (C26)_C56H110NO17P transport, no gene assigned.
- ceramide-3-(C24) [endoplasmic reticulum] <=> Ceramide-3 (Phytosphingosine:n-C24:0OH) [cytoplasm]. Ceramide-3 (Phytosphingosine:n-C24:0OH) trasnport, no gene assigned.
- mannosylinositol phosphorylceramide C (C24) [endoplasmic reticulum] <=> mannosylinositol phosphorylceramide C (C24) [cytoplasm]. mannosylinositol phosphorylceramide C (C24)_C54H106NO18P transport, no gene assigned.
- mannosylinositol phosphorylceramide C (C26) [endoplasmic reticulum] <=> mannosylinositol phosphorylceramide C (C26) [cytoplasm]. mannosylinositol phosphorylceramide C (C26)_C56H110NO18P transport, no gene assigned.
- ceramide-3-(C26) [endoplasmic reticulum] <=> Ceramide-3 (Phytosphingosine:n-C26:0OH) [cytoplasm]. Ceramide-3 (Phytosphingosine:n-C26:0OH)transport, no gene assigned.
- 1,2-Diacyl-sn-glycerol [endoplasmic reticulum] <=> 1,2-Diacyl-sn-glycerol [cytoplasm]. 1,2-Diacyl-sn-glycerol transport, no gene assigned.
- triglyceride [cytoplasm] <=> Triacylglycerol [endoplasmic reticulum]. Triacylglycerol transport, no gene assigned.
- Dolichyl diphosphate [cytoplasm] <=> Dolichyl diphosphate [endoplasmic reticulum]. Dolichyl diphosphate transport, no gene assigned.
- S Adenosyl L methionine [cytoplasm] <=> S-adenosyl-L-methionine [endosomal membrane]. S_Adenosyl_L_methionine transport, no gene assigned.
- S Adenosyl L homocysteine [cytoplasm] <=> S-adenosyl-L-homocysteine [endosomal membrane]. S_Adenosyl_L_homocysteine transport, no gene assigned.
- Dodecanoyl CoA n [cytoplasm] <=> lauroyl-CoA [endosomal membrane]. Dodecanoyl_CoA__n_C120CoA Transport, no gene assigned.